One subsystem of AGORA 1.03 Prevotella ruminicola 23, a genome-scale metabolic model of Prevotella ruminicola 23: 3 reactions and 4 genes.

- Acetyl-CoA + ATP + Bicarbonate → ADP + H+ + Malonyl-CoA + phosphate in the cytosol. Acetyl Coenzyme A Carboxylase (EC 6.4.1.2), encoded by g.559.peg.1969.
- acyl carrier protein + Malonyl-CoA ⇌ CoA + Malonyl-[acyl-carrier protein] in the cytosol. Malonyl Coenzyme A-Acp Transacylase (EC 2.3.1.-, 2.3.1.0, 2.3.1.39), encoded by g.559.peg.2206.
- acyl carrier protein + Acetyl-CoA ⇌ Acetyl-ACP + CoA in the cytosol. Acetyl Coenzyme A Acp Transacylase (EC 2.3.1.-, 2.3.1.179, 2.3.1.180), encoded by g.559.peg.1956 and g.559.peg.2000.

Genes: g.559.peg.1969, g.559.peg.1956, g.559.peg.2000, g.559.peg.2206

Subsystem: Fatty acid oxidation